One subsystem of iMM904 (hongzhonglu/Unified_Yeast_GEMs_Database), a genome-scale metabolic model of Saccharomyces cerevisiae S288C: 19 reactions and 17 genes.

- L Alanine + Glyoxylate -> Glycine + Pyruvate in the cytosol. Alanine glyoxylate aminotransferase irreversible (EC 2.6.1.44), encoded by AGX1 [YFL030W].
- L Serine + 5 6 7 8 Tetrahydrofolate <-> Glycine + H2O + 5 10 Methylenetetrahydrofolate in the cytosol. glycine hydroxymethyltransferase reversible (EC 2.1.2.1), encoded by SHM2 [YLR058C].
- L Serine + 5 6 7 8 Tetrahydrofolate <-> Glycine + H2O + 5 10 Methylenetetrahydrofolate in the mitochondria. glycine hydroxymethyltransferase reversible mitochondrial (EC 2.1.2.1), encoded by SHM1 [YBR263W].
- Glycine + H + Lipoamide <-> S aminomethyldihydrolipoamide + CO2 in the mitochondria. glycine cleavage complex lipoamide mitochondrial (EC 1.4.4.2), encoded by GCV1 [YDR019C] and GCV2 [YMR189W] and GCV3 [YAL044C] and LPD1 [YFL018C].
- S aminomethyldihydrolipoamide + 5 6 7 8 Tetrahydrofolate -> Dihydrolipoamide + 5 10 Methylenetetrahydrofolate + Ammonium in the mitochondria. glycine cleavage system lipoamide irreversible mitochondrial (EC 2.1.2.10), encoded by GCV1 [YDR019C] and GCV2 [YMR189W] and GCV3 [YAL044C] and LPD1 [YFL018C].
- Dihydrolipoamide + Nicotinamide adenine dinucleotide <-> H + Lipoamide + Nicotinamide adenine dinucleotide reduced in the mitochondria. glycine cleavage complex lipoamide mitochondrial (EC 1.8.1.4), encoded by GCV1 [YDR019C] and GCV2 [YMR189W] and GCV3 [YAL044C] and LPD1 [YFL018C].
- Glycine + H + Lipoylprotein <-> S Aminomethyldihydrolipoylprotein + CO2 in the mitochondria. glycine cleavage complex lipoylprotein mitochondrial (EC 1.4.4.2), encoded by GCV1 [YDR019C] and GCV2 [YMR189W] and GCV3 [YAL044C] and LPD1 [YFL018C].
- S Aminomethyldihydrolipoylprotein + 5 6 7 8 Tetrahydrofolate -> Dihydrolipolprotein + 5 10 Methylenetetrahydrofolate + Ammonium in the mitochondria. glycine cleavage complex lipoylprotein irreversible mitochondrial (EC 2.1.2.10), encoded by GCV1 [YDR019C] and GCV2 [YMR189W] and GCV3 [YAL044C] and LPD1 [YFL018C].
- Dihydrolipolprotein + Nicotinamide adenine dinucleotide <-> H + Lipoylprotein + Nicotinamide adenine dinucleotide reduced in the mitochondria. glycine cleavage complex lipoylprotein mitochondrial (EC 1.8.1.4), encoded by GCV1 [YDR019C] and GCV2 [YMR189W] and GCV3 [YAL044C] and LPD1 [YFL018C].
- Glycine + Nicotinamide adenine dinucleotide + 5 6 7 8 Tetrahydrofolate -> CO2 + 5 10 Methylenetetrahydrofolate + Nicotinamide adenine dinucleotide reduced + Ammonium in the mitochondria. glycine cleavage system mitochondrial (EC 2.1.2.10), encoded by GCV1 [YDR019C] and GCV2 [YMR189W] and GCV3 [YAL044C] and LPD1 [YFL018C].
- L Aspartate 4 semialdehyde + H + Nicotinamide adenine dinucleotide reduced -> L Homoserine + Nicotinamide adenine dinucleotide in the cytosol. homoserine dehydrogenase NADH irreversible (EC 1.1.1.3), encoded by HOM6 [YJR139C].
- ATP + L Homoserine -> ADP + H + O Phospho L homoserine in the cytosol. homoserine kinase (EC 2.7.1.39), encoded by THR1 [YHR025W].
- L Aspartate 4 semialdehyde + H + Nicotinamide adenine dinucleotide phosphate reduced -> L Homoserine + Nicotinamide adenine dinucleotide phosphate in the cytosol. homoserine dehydrogenase NADP irreversible (EC 1.1.1.3), encoded by HOM6 [YJR139C].
- 3 Phospho D glycerate + Nicotinamide adenine dinucleotide -> 3 Phosphohydroxypyruvate + H + Nicotinamide adenine dinucleotide reduced in the cytosol. phosphoglycerate dehydrogenase (EC 1.1.1.95), encoded by SER3 [YER081W] or SER33 [YIL074C].
- 3 Phosphohydroxypyruvate + L Glutamate -> 2 Oxoglutarate + O Phospho L serine in the cytosol. phosphoserine transaminase (EC 2.6.1.52), encoded by SER1 [YOR184W].
- H2O + O Phospho L serine -> Phosphate + L Serine in the cytosol. phosphoserine phosphatase L serine (EC 3.1.3.3), encoded by SER2 [YGR208W].
- L Homocysteine + L Serine -> L Cystathionine + H2O in the cytosol. cystathionine beta synthase (EC 4.2.1.22), encoded by CYS4 [YGR155W].
- Nicotinamide adenine dinucleotide phosphate + L Serine <-> 2 Aminomalonate semialdehyde + H + Nicotinamide adenine dinucleotide phosphate reduced in the cytosol. L serine dehydrogenase (EC 1.1.1.276), encoded by ORA1 [YMR226C].
- L Serine -> Ammonium + Pyruvate in the cytosol. L serine deaminase (EC 4.3.1.17), encoded by CHA1 [YCL064C] or SDL1 [YIL168W].

Subsystem: Glycine and Serine Metabolism